Aminobenzoate degradation in Actinobacillus pleuropneumoniae serovar 2 str 4226
Subsystem of AGORA2 Actinobacillus pleuropneumoniae serovar 2 str 4226, a genome-scale metabolic model of Actinobacillus pleuropneumoniae serovar 2 str 4226, version 2.01. It holds 3 reactions and 4 genes.

1. 4 hydroxybenzoate carboxy lyase phenol forming
   4-hydroxybenzoate + H+ ⇌ CO2 + Phenol  (cytosol)
   Genes: APP2_RS11050

2. 4-Nitrophenyl phosphate phosphohydrolase, EC 3.1.3.1, 3.1.3.2, 3.1.3.41
   4-nitrophenyl phosphate(2-) + H2O → H+ + phosphate + 4-Hydroxynitrobenzene, p-Nitrophenol  (cytosol)
   Genes: WP_005600976.1 or APP2_RS03415

3. ATP:anthranilate N-adenylyltransferase
   anthranilate + ATP ⇌ N-Adenylylanthranilate + Diphosphate  (cytosol)
   Genes: APP2_RS02850